One subsystem of Path2Models BMID000000142133, a genome-scale metabolic model of Caldisphaera lagunensis (strain DSM 15908 / JCM 11604 / IC-154): 2 reactions and 4 genes.
The model assigns no subsystems; reactions are grouped by the KEGG pathway of their KEGG reaction, so a group may be only a fragment of its pathway. Arrows are two-way because the pipeline did not curate directions.

1. 3-hydroxyglutaryl-[acp]-methyl-ester:NADP+ oxidoreductase, EC 1.1.1.100
   H(+) + NADPH + 3-Ketoglutaryl-[acp] methyl ester ⇌ NADP(+) + 3-Hydroxyglutaryl-[acp] methyl ester  (intracellular)
   Genes: CALAG_RS04800 or CALAG_RS04955 or CALAG_RS05015 or CALAG_RS07470

2. 3-hydroxypimeloyl-[acp]-methyl-ester:NADP+ oxidoreductase, EC 1.1.1.100
   H(+) + NADPH + 3-Ketopimeloyl-[acp] methyl ester ⇌ NADP(+) + 3-Hydroxypimeloyl-[acp] methyl ester  (intracellular)
   Genes: CALAG_RS04800 or CALAG_RS04955 or CALAG_RS05015 or CALAG_RS07470

Genes: CALAG_RS04800, CALAG_RS04955, CALAG_RS05015, CALAG_RS07470

Subsystem: Biotin metabolism